# Degradation of flavonoids - Salmonella enterica subsp. enterica serovar Paratyphi B
KEGG pathway spq00946
Organism: Salmonella enterica subsp. enterica serovar Paratyphi B (Prokaryotes > Bacteria > Enterobacteria > Salmonella)
Projected from a reference pathway through KEGG orthologs, so not all of it need apply to this organism.
Class: Metabolism > Biosynthesis of other secondary metabolites

[Reactions]
  Daidzin => Daidzein. Daidzin + H2O <=> Daidzein + beta-D-Glucose (R13051, EC 3.2.1.21). Catalysed by beta-glucosidase: SPAB_00854.
  Genistin => Genistein. Genistin + H2O <=> Genistein + beta-D-Glucose (R13052, EC 3.2.1.21). Catalysed by beta-glucosidase: SPAB_00854.
  Isoquercitrin => Quercetin. Isoquercitrin + H2O <=> Quercetin + beta-D-Glucose (R13065, EC 3.2.1.21). Catalysed by beta-glucosidase: SPAB_00854.
  Naringenin 7-O-beta-D-glucoside => Naringenin. Naringenin 7-O-beta-D-glucoside + H2O <=> Naringenin + beta-D-Glucose (R13081, EC 3.2.1.21). Catalysed by beta-glucosidase: SPAB_00854.
